Phenylalanine metabolism in an organism or community that the file does not name
Subsystem of 645463.3.PATRIC.KEGGprot.bhi (csbl/cdifficile_diet_interactions), a genome-scale metabolic model of an organism or community that the file does not name. It holds 15 reactions and 36 genes.
The model file names no subsystems; reactions are grouped by the subsystem or pathway that their identifiers have in BiGG, VMH, KEGG or MetaCyc, so a group may be only a fragment of its pathway.
Gene identifiers with a prefix, such as nfa:NFA_41970, appear to be sequence matches in KEGG and can belong to other species.

- CoA + (5Z)-7-carboxy-3-oxohept-5-enoyl-CoA <=> Acetyl-CoA + 5-Carboxy-2-pentenoyl-CoA in the cytosol. 3-oxo-5,6-dehydrosuberyl-CoA thiolase (EC 2.3.1.16), encoded by nfa:NFA_41970.
- NAD + CoA + Acetaldehyde <=> NADH + Acetyl-CoA + H+ in the cytosol. Acetaldehyde Dehydrogenase (Acetylating) (EC 1.2.1.10), encoded by cdc:CD196_1792 or cdc:CD196_2753 or cdc:CD196_0353.
- Acetyl-CoA + Succinyl-CoA <=> 3-Oxoadipyl-CoA + CoA in the cytosol. Succinyl-CoA:acetyl-CoA C-acyltransferase (EC 2.3.1.-, 2.3.1.16, 2.3.1.174), no gene assigned.
- (3S)-3-Hydroxyadipyl-CoA + NAD <=> 3-Oxoadipyl-CoA + NADH + H+ in the cytosol. 3-Hydroxyadipyl-Coa Dehydrogenase (EC 1.1.1.157, 1.1.1.35), encoded by cdf:CD630_10580.
- 2-Oxepin-2(3H)-ylideneacetyl-CoA => 2-(1,2-Epoxy-1,2-dihydrophenyl)acetyl-CoA in the cytosol. 2-(1,2-Epoxy-1,2-Dihydrophenyl)Acetyl-Coa Isomerase (EC 5.3.3.18), encoded by nfa:NFA_41970.
- Hippurate + H2O <=> Glycine + Benzoate in the cytosol. N-Benzoylglycine amidohydrolase (EC 3.5.1.32), encoded by sht:KO02_09355 or neo:CYG48_17335 or ear:CCG31310 or rjg:CCGE525_33350 or bapi:BBC0122_000750 or cpau:EHF44_05290 or ngg:RG540_CH38170 or cjj:CJJ81176_1004 or bage:BADSM9389_38660 or ngl:RG1141_CH37520 or roy:G3A56_12125.
- Phenylpyruvate + L-Glutamate <=> L-Phenylalanine + 2-Oxoglutarate in the cytosol. Phenylalanine Transaminase (EC 2.6.1.1, 2.6.1.5, 2.6.1.57), encoded by cdf:CD630_15490 or cdc:CD196_2223 or cdc:CD196_2064 or cdf:CD630_01070 or mdv:C5Q96_00430 or cdf:CD630_13390 or tep:TepRe1_2041 or pdc:CDIF630_03092.
- O2 + L-Phenylalanine => 2-Phenylacetamide + H2O + CO2 in the cytosol. L-Phenylalanine:oxygen 2-oxidoreductase (decarboxylating) (EC 1.11.1.21, 1.11.1.7, 1.13.12.9), no gene assigned.
- 2-Phenylacetamide + H2O + H+ <=> PACT + NH3 in the cytosol. 2-phenylacetamide amidohydrolase (EC 3.5.1.4), encoded by fbt:D770_25305 or lagg:B0E33_10030 or vei:Veis_0353.
- ATP + CoA + PACT => Phenylacetyl-CoA + PPi + AMP + 2 H+ in the cytosol. Phenylacetate-Coa Ligase (EC 6.2.1.30), encoded by dwd:DSCW_47150 or dba:Dbac_1405 or dalk:DSCA_28400.
- Caffeoyl-CoA + S-Adenosyl-L-methionine <=> Feruloyl-CoA + S-Adenosyl-homocysteine + H+ in the cytosol. Caffeoyl-CoA O-methyltransferase (EC 2.1.1.104), encoded by bce:BC4378.
- NADH + H+ + (E)-Cinnamate <=> Phenylpropanoate + NAD in the cytosol. Phenylpropanoate:NAD+ delta2-oxidoreductase (EC 1.3.1.31), encoded by nth:Nther_1022 or twi:Thewi_0323 or tep:TepRe1_1798.
- NADH + O2 + H+ + Phenylpropanoate => cis-3-(3-carboxyethyl)-3,5-cyclohexadiene-1,2-diol + NAD in the cytosol. 3-phenylpropanoate,NADH:oxygen oxidoreductase (2,3-hydroxylating) (EC 1.14.12.19), encoded by mten:GWK48_09685.
- O2 + Phenylpyruvate => 2-Hydroxyphenylacetate + CO2 in the cytosol. Phenylpyruvate Dioxygenase (EC 1.13.11.27), encoded by eta:ETA_15010.
- NADH + O2 + H+ + (E)-Cinnamate => cis-3-(3-Carboxyethenyl)-3,5-cyclohexadiene-1,2-diol + NAD in the cytosol. trans-Cinnamate,NADH:oxygen oxidoreductase (2,3-hydroxylating) (EC 1.14.12.19), encoded by mten:GWK48_09685.

Genes: nfa:NFA_41970, sht:KO02_09355, neo:CYG48_17335, ear:CCG31310, rjg:CCGE525_33350, bapi:BBC0122_000750, cpau:EHF44_05290, ngg:RG540_CH38170, cjj:CJJ81176_1004, bage:BADSM9389_38660, ngl:RG1141_CH37520, roy:G3A56_12125, cdf:CD630_15490, cdc:CD196_2223, cdc:CD196_2064, cdf:CD630_01070, mdv:C5Q96_00430, cdf:CD630_13390, tep:TepRe1_2041, pdc:CDIF630_03092, fbt:D770_25305, lagg:B0E33_10030, vei:Veis_0353, cdc:CD196_1792, cdc:CD196_2753, cdc:CD196_0353, dwd:DSCW_47150, dba:Dbac_1405, dalk:DSCA_28400, bce:BC4378, nth:Nther_1022, twi:Thewi_0323, tep:TepRe1_1798, cdf:CD630_10580, eta:ETA_15010, mten:GWK48_09685